KBase model GCF_000026345.1: Terpenoid backbone biosynthesis
Organism: Escherichia coli IAI39
13 reactions and 9 genes.
The model file names no subsystems; reactions are grouped by the subsystem or pathway that their identifiers have in BiGG, VMH, KEGG or MetaCyc, so a group may be only a fragment of its pathway.

- NADPH + H+ + 1-Hydroxy-2-methyl-2-butenyl 4-diphosphate → H2O + NADP + DMAPP in the cytosol. dimethyallyl diphosphate:NADP+ oxidoreductase (EC 1.17.1.2), encoded by ECIAI39_0030.
- Isopentenyldiphosphate ⇌ DMAPP in the cytosol. Isopentenyl-diphosphate delta3-delta2-isomerase (EC 5.3.3.2), encoded by ECIAI39_3305.
- Isopentenyldiphosphate + DMAPP → PPi + H+ + Geranyldiphosphate in the cytosol. Dimethylallyl-diphosphate:isopentenyl-diphosphate (EC 2.5.1.1), encoded by ECIAI39_0255 and ECIAI39_3682.
- Isopentenyldiphosphate + Geranyldiphosphate → PPi + H+ + Farnesyldiphosphate in the cytosol. Geranyl-diphosphate:isopentenyl-diphosphate geranyltrans-transferase (EC 2.5.1.10), encoded by ECIAI39_0255 and ECIAI39_3682.
- Isopentenyldiphosphate + Farnesyldiphosphate → PPi + H+ + Geranylgeranyl diphosphate in the cytosol. trans,trans-Farnesyl-diphosphate:isopentenyl-diphosphate farnesyltranstransferase (EC 2.5.1.29), encoded by ECIAI39_3682.
- 8 Isopentenyldiphosphate + Farnesyldiphosphate ⇌ 8 PPi + 8 H+ + Bactoprenyl diphosphate in the cytosol. Undecaprenyl diphosphate synthase (EC 2.5.1.31), encoded by ECIAI39_0177.
- NADP + 2-C-methyl-D-erythritol4-phosphate ⇌ NADPH + H+ + 1-deoxy-D-xylulose5-phosphate in the cytosol. 1-Deoxy-D-xylulose-5-phosphate isomeroreductase (EC 1.1.1.267), encoded by ECIAI39_0176.
- NADH + H+ + 1-Hydroxy-2-methyl-2-butenyl 4-diphosphate → H2O + NAD + DMAPP in the cytosol. 1-hydroxy-2-methyl-2-(E)-butenyl 4-diphosphate reductase (dmpp) (EC 1.17.1.2), encoded by ECIAI39_0030.
- NADH + H+ + 1-Hydroxy-2-methyl-2-butenyl 4-diphosphate → H2O + NAD + Isopentenyldiphosphate in the cytosol. isopentenyl-diphosphate:NAD+ oxidoreductase (EC 1.17.1.2), encoded by ECIAI39_0030.
- CTP + 2-C-methyl-D-erythritol4-phosphate ⇌ PPi + 4--cytidine5-diphospho-2-C-methyl-D-erythritol in the cytosol. CTP: 2-C-Methyl-D-erythritol 4-phosphate cytidylyltransferase (EC 2.7.7.60), encoded by ECIAI39_2936.
- ATP + 4--cytidine5-diphospho-2-C-methyl-D-erythritol ⇌ ADP + H+ + 2-phospho-4--cytidine5-diphospho-2-C-methyl-D-erythritol in the cytosol. ATP:4-(Cytidine 5'-diphospho)-2-C-methyl-D-erythritol 2-phosphotransferase (EC 2.7.1.148), encoded by ECIAI39_1544.
- 2-phospho-4--cytidine5-diphospho-2-C-methyl-D-erythritol ⇌ CMP + 2-C-methyl-D-erythritol2-4-cyclodiphosphate in the cytosol. 2-Phospho-4-(cytidine 5'-diphospho)-2-C-methyl-D-erythritol CMP-lyase (cyclizing) (EC 4.6.1.12), encoded by ECIAI39_2935.
- NADPH + H+ + 1-Hydroxy-2-methyl-2-butenyl 4-diphosphate → H2O + NADP + Isopentenyldiphosphate in the cytosol. isopentenyl-diphosphate:NAD(P)+ oxidoreductase (EC 1.17.1.2), encoded by ECIAI39_0030.